Lysine biosynthesis in Prevotella bivia DSM 20514
Subsystem of 868129.3 (emmamglass/bacterialvaginosis_interactions), a genome-scale metabolic model of Prevotella bivia DSM 20514. It holds 9 reactions and 13 genes.
The model file names no subsystems; reactions are grouped by the subsystem or pathway that their identifiers have in BiGG, VMH, KEGG or MetaCyc, so a group may be only a fragment of its pathway.
The model names genes by KEGG entries, such as smc:SmuNN2025_0212. These are probably homologs, not this organism's own genes.

reaction | equation | compartment | EC | gene rule | PMID
rxn01973_c: N-Succinyl-LL-2,6-diaminoheptanedioate amidohydrolase | N-Succinyl-L-2,6-diaminopimelate + H2O <=> LL-2,6-Diaminopimelate + Succinate | cytosol | 3.5.1.18 | smc:SmuNN2025_0212 or sans:DK43_02485 | -
rxn27788_c: DAP-decarboxylase | meso-2,6-Diaminopimelate + H+ => L-Lysine + CO2 | cytosol | 4.1.1.20 | caer:CSV91_01285 or pfus:ADJ77_12895 | -
rxn00510_c: N6-(L-1,3-Dicarboxypropyl)-L-Lysine:Nad+ Oxidoreductase (L-Lysine-Forming) | Saccharopine + H2O + NAD <=> NADH + 2-Oxoglutarate + L-Lysine + H+ | cytosol | 1.5.1.7 | pit:PIN17_A1064 | -
rxn17384_c: 2-Aminoadipic Aminotransferase | L-2-Aminoadipate + 2-Oxoglutarate <=> 2-Oxoadipate + L-Glutamate | cytosol | 2.6.1.39 | aar:Acear_1500 | -
rxn02011_c: Udp-N-Acetylmuramoyl-L-Alanyl-D-Glutamate:(L)-Meso-2,6-Diaminoheptanedioate Gamma-Ligase (Adp-Forming) | ATP + meso-2,6-Diaminopimelate + UDP-N-acetylmuramoyl-L-alanyl-D-glutamate => UDP-N-acetylmuramoyl-L-alanyl-D-gamma-glutamyl-meso-2-6-diaminopimelate + ADP + Phosphate + H+ | cytosol | 6.3.2.13 | smur:BWP33_05770 or pmz:HMPREF0659_A5214 | -
rxn13914_c: UDP-N-acetylmuramoyl-L-alanyl-D-glutamyl-meso-2,6-diaminopimeloyl-D-alanyl-D-alanine synthetase | ATP + Ala-Ala + UDP-N-acetylmuramoyl-L-alanyl-D-gamma-glutamyl-meso-2-6-diaminopimelate <=> ADP + Phosphate + H+ + UDP-N-acetylmuramoyl-L-alanyl-D-glutamyl-6-carboxy-L-lysyl-D-alanyl- D-alanine | cytosol | 6.3.2.10, 6.3.2.15 | pmz:HMPREF0659_A6237 or hmo:HM1_1592 or slac:SKTS_14590 | -
rxn27816_c: (S)-2,3,4,5-tetrahydropyridine-2,6-dicarboxylate:NAD(P)+ oxidoreductase | tetrahydrodipicolinate + NAD <=> Dihydrodipicolinate + NADH + H+ | cytosol | 1.3.1.26 | pdn:HMPREF9137_0605 | -
rxn27815_c: (S)-2,3,4,5-tetrahydropyridine-2,6-dicarboxylate:NAD(P)+ oxidoreductase | NADP + tetrahydrodipicolinate <=> NADPH + H+ + Dihydrodipicolinate | cytosol | 1.3.1.26 | pdn:HMPREF9137_0605 | -
rxn01991_c: meso-2,6-diaminoheptanedioate:NADP+ oxidoreductase (deaminating) | H2O + NADP + meso-2,6-Diaminopimelate <=> L-2-Amino-6-oxopimelate + NADPH + NH3 + H+ | cytosol | 1.4.1.16 | pit:PIN17_A1039 | -

Genes: smc:SmuNN2025_0212, sans:DK43_02485, caer:CSV91_01285, pfus:ADJ77_12895, smur:BWP33_05770, pmz:HMPREF0659_A5214, pmz:HMPREF0659_A6237, hmo:HM1_1592, slac:SKTS_14590, pit:PIN17_A1064, aar:Acear_1500, pdn:HMPREF9137_0605, pit:PIN17_A1039